# DNA replication - Streptomyces sp. 769
KEGG pathway stre03030
Organism: Streptomyces sp. 769 (Prokaryotes > Bacteria > Actinomycetota > Streptomyces)
Derived from the reference map by orthology, which does not show that the pathway is active here.
Class: Genetic Information Processing > Replication and repair

A complex network of interacting proteins and enzymes is required for DNA replication. Generally, DNA replication follows a multistep enzymatic pathway. At the DNA replication fork, a DNA helicase (DnaB or MCM complex) precedes the DNA synthetic machinery and unwinds the duplex parental DNA in cooperation with the SSB or RPA. On the leading strand, replication occurs continuously in a 5 to 3 direction, whereas on the lagging strand, DNA replication occurs discontinuously by synthesis and joining of short Okazaki fragments. In prokaryotes, the leading strand replication apparatus consists of a DNA polymerase (pol III core), a sliding clamp (beta), and a clamp loader (gamma delta complex). The DNA primase (DnaG) is needed to form RNA primers. Normally, during replication of the lagging-strand DNA template, an RNA primer is removed either by an RNase H or by the 5 to 3 exonuclease activity of DNA pol I, and the DNA ligase joins the Okazaki fragments. In eukaryotes, three DNA polymerases (alpha, delta, and epsilon) have been identified. DNA primase forms a permanent complex with DNA polymerase alpha. PCNA and RFC function as a clamp and a clamp loader. FEN 1 and RNase H1 remove the RNA from the Okazaki fragments and DNA ligase I joins the DNA.

## Genes
  GZL_02725: DNA polymerase III subunit epsilon [K02342; EC 2.7.7.7]
  GZL_06676: DNA polymerase III C epsilon subunit [K02342; EC 2.7.7.7]
  GZL_07158: DNA polymerase III subunit epsilon [K02342; EC 2.7.7.7]
  GZL_p00160: exonuclease RNase T and DNA polymerase III [K02342; EC 2.7.7.7]
  GZL_00657: DNA polymerase III subunit alpha [K02337; EC 2.7.7.7]
  GZL_06457: DNA polymerase III C alpha subunit [K02337; EC 2.7.7.7]
  GZL_04399: DNA polymerase III subunits gamma and tau [K02343; EC 2.7.7.7]
  GZL_04339: DNA polymerase III subunit delta [K02341; EC 2.7.7.7]
  GZL_05840: DNA polymerase III C delta subunit [K02340; EC 2.7.7.7]
  GZL_04681: DNA polymerase III C beta subunit [K02338; EC 2.7.7.7]
  GZL_04408: DnaB domain protein helicase domain protein [K02314; EC 5.6.2.3]
  GZL_04646: replicative DNA helicase [K02314; EC 5.6.2.3]
  GZL_05964: DNA primase [K02316; EC 2.7.7.101]
  GZL_04651: single-stranded DNA-binding protein 1 [K03111]
  GZL_05733: single-strand binding protein [K03111]
  GZL_07632: single-strand binding protein [K03111]
  GZL_06217: Phosphoglycerate mutase [K22316; EC 3.1.26.4, 3.1.3.73]
  GZL_02943: ribonuclease HII [K03470; EC 3.1.26.4]
  GZL_06535: DNA polymerase I [K02335; EC 2.7.7.7]
  GZL_03250: DNA ligase C NAD-dependent [K01972; EC 6.5.1.2]
